One subsystem of Opt171101_1.gapfilled (migp11/consistency-analysis), a genome-scale metabolic model of an organism or community that the file does not name: 4 reactions and 1 gene.

1. KAS12
   12 NADPH + 2-Methylbutyryl-CoA + 17 H+ + 6 Malonyl-CoA => 5 H2O + 12 NADP + fa12 + 7 CoA + 6 CO2  (cytosol)
   Genes: MODULAR_GAPFILLING

2. KAS4
   5 Malonyl-CoA + 10 NADPH + 2-Methylbutyryl-CoA + 14 H+ => fa4 + 10 NADP + 5 CO2 + 4 H2O + 6 CoA  (cytosol)
   Genes: MODULAR_GAPFILLING

3. KAS11
   6 Malonyl-CoA + Isovaleryl-CoA + 17 H+ + 12 NADPH => 12 NADP + fa11 + 6 CO2 + 5 H2O + 7 CoA  (cytosol)
   Genes: MODULAR_GAPFILLING

4. KAS3
   10 NADPH + 5 Malonyl-CoA + 14 H+ + Isovaleryl-CoA => 4 H2O + 10 NADP + fa3 + 6 CoA + 5 CO2  (cytosol)
   Genes: MODULAR_GAPFILLING

Subsystem: Palmitoleate biosynthesis